One subsystem of Path2Models BMID000000142804, a genome-scale metabolic model of Enterococcus sp. 7L76: 34 reactions and 40 genes.
The model assigns no subsystems; reactions are grouped by the KEGG pathway of their KEGG reaction, so a group may be only a fragment of its pathway. Arrows are two-way because the pipeline did not curate directions.

reaction | equation | compartment | EC | gene rule | PMID
D-fructose-1,6-bisphosphate D-glyceraldehyde-3-phosphate-lyase (glycerone-phosphate-forming) | D-fructofuranose 1,6-bisphosphate(4-) <-> D-glyceraldehyde 3-phosphate + glycerone phosphate | intracellular | 4.1.2.13 | ENT_05930 | -
D-glyceraldehyde-3-phosphate:NAD+ oxidoreductase (phosphorylating) | H(+) + NADH(2-) + 3-phosphonato-D-glyceroyl phosphate(4-) <-> D-glyceraldehyde 3-phosphate + NAD(+) + phosphate | intracellular | 1.2.1.12, 1.2.1.13, 1.2.1.59 | ENT_09190 or ENT_13040 | -
D-glyceraldehyde-3-phosphate aldose-ketose-isomerase | glycerone phosphate <-> D-glyceraldehyde 3-phosphate | intracellular | 5.3.1.1 | ENT_13020 or ENT_15760 | -
D-glyceraldehyde-3-phosphate:NADP+ oxidoreductase (phosphorylating) | H(+) + 3-phosphonato-D-glyceroyl phosphate(4-) + NADPH <-> NADP(+) + D-glyceraldehyde 3-phosphate + phosphate | intracellular | 1.2.1.13, 1.2.1.59 | ENT_09190 or ENT_13040 | -
Ethanol:NADP+ oxidoreductase | H(+) + NADPH + acetaldehyde <-> ethanol + NADP(+) | intracellular | 1.1.1.1, 1.1.1.184, 1.1.1.191, 1.1.1.2, 1.1.1.21, 1.1.1.215, 1.1.1.263, 1.1.1.265, 1.1.1.283, 1.1.1.71, 1.1.1.72, 1.1.1.79, 1.1.1.91 | ENT_21890 | -
ethanol:NAD+ oxidoreductase | H(+) + NADH(2-) + acetaldehyde <-> ethanol + NAD(+) | intracellular | 1.1.1.1, 1.1.1.6, 1.1.1.71, 1.1.1.78 | ENT_21890 | -
ethanol:cytochrome c oxidoreductase | 2 H(+) + 2 ferrocytochrome c + acetaldehyde <-> 2 ferricytochrome c + ethanol | intracellular | 1.1.2.8 | ENT_21890 | -
ethanol:cytochrome c oxidoreductase | 2 H(+) + 2 a reduced cytochrome cL + acetaldehyde <-> ethanol + 2 Cytochrome cL | intracellular | 1.1.2.7 | ENT_21890 | -
(S)-Lactate:NAD+ oxidoreductase | H(+) + NADH(2-) + pyruvate <-> (S)-lactate + NAD(+) | intracellular | 1.1.1.27 | ENT_03200 or ENT_24780 | -
enzyme N6-(dihydrolipoyl)lysine:NAD+ oxidoreductase | H(+) + NADH(2-) + Enzyme N6-(lipoyl)lysine <-> dihydrolipoylprotein + NAD(+) | intracellular | 1.8.1.4 | ENT_07990 or ENT_10650 or ENT_10610 or ENT_10640 or ENT_07970 or ENT_07980 | -
acetyl-CoA:enzyme N6-(dihydrolipoyl)lysine S-acetyltransferase | dihydrolipoylprotein + acetyl-CoA(4-) <-> CoA + [Dihydrolipoyllysine-residue acetyltransferase] S-acetyldihydrolipoyllysine | intracellular | 2.3.1.12 | ENT_07980 or ENT_07970 or ENT_07990 or ENT_10650 | -
R03270 | H(+) + [Dihydrolipoyllysine-residue acetyltransferase] S-acetyldihydrolipoyllysine + Thiamine diphosphate <-> 2-Hydroxyethyl-ThPP + Enzyme N6-(lipoyl)lysine | intracellular | 1.2.4.1 | ENT_07970 or ENT_07980 or ENT_07990 or ENT_10650 | -
pyruvate:thiamin diphosphate acetaldehydetransferase (decarboxylating) | H(+) + H(+) + pyruvate + Thiamine diphosphate <-> CO(2) + 2-Hydroxyethyl-ThPP | intracellular | 1.2.4.1, 2.2.1.6, 4.1.1.1 | ENT_07970 or ENT_07980 or ENT_07990 or ENT_10650 | -
pyruvate:ferredoxin 2-oxidoreductase (CoA-acetylating) | H(+) + CO(2) + reduced ferredoxin + acetyl-CoA(4-) <-> CoA + oxidized ferredoxin + pyruvate | intracellular | 1.2.7.-, 1.2.7.1 | ENT_07970 or ENT_07980 or ENT_07990 or ENT_10650 or ENT_14450 or ENT_17360 | -
ATP:pyruvate 2-O-phosphotransferase | pyruvate + ATP <-> H(+) + ADP + phosphoenolpyruvate | intracellular | 2.7.1.40 | ENT_30730 or ENT_30610 | -
2-phospho-D-glycerate hydro-lyase (phosphoenolpyruvate-forming) | H2O + phosphoenolpyruvate <-> 2-phospho-D-glycerate | intracellular | 4.2.1.11 | ENT_13010 | -
2-Phospho-D-glycerate 2,3-phosphomutase | 3-phospho-D-glycerate <-> 2-phospho-D-glycerate | intracellular | 5.4.2.1, 5.4.2.4 | ENT_02630 or ENT_15850 or ENT_18330 or ENT_26570 or ENT_27270 | -
ATP:D-fructose-6-phosphate 1-phosphotransferase | H(+) + D-fructofuranose 1,6-bisphosphate(4-) + ADP <-> ATP + beta-D-fructofuranose 6-phosphate(2-) | intracellular | 2.7.1.11 | ENT_30720 | -
D-Fructose-1,6-bisphosphate 1-phosphohydrolase | H2O + D-fructofuranose 1,6-bisphosphate(4-) <-> beta-D-fructofuranose 6-phosphate(2-) + phosphate | intracellular | 3.1.3.11 | ENT_30720 | -
ADP:D-fructose-6-phosphate 1-phosphotransferase | H(+) + AMP + D-fructofuranose 1,6-bisphosphate(4-) <-> ADP + beta-D-fructofuranose 6-phosphate(2-) | intracellular | 2.7.1.146 | ENT_30720 | -
ATP:3-phospho-D-glycerate 1-phosphotransferase | 3-phosphonato-D-glyceroyl phosphate(4-) + ADP <-> 3-phospho-D-glycerate + ATP | intracellular | 2.7.2.3 | ENT_13030 | -
Protein-N(pai)-phosphohistidine:sugar N(pai)-phosphotransferase | 2 H(+) + arbutin 6-phosphate + Protein histidine <-> hydroquinone O-beta-D-glucopyranoside + Protein N(pi)-phospho-L-histidine | intracellular | 2.7.1.69 | ENT_16510 or ENT_21310 | -
Protein-N(pai)-phosphohistidine:sugar N(pai)-phosphotransferase | 2 H(+) + alpha-D-glucose 6-phosphate(2-) + Protein histidine <-> D-glucopyranose + Protein N(pi)-phospho-L-histidine | intracellular | 2.7.1.69 | ENT_00800 or ENT_16510 or ENT_21310 | -
Protein-N(pai)-phosphohistidine:sugar N(pai)-phosphotransferase | 2 H(+) + salicin-6-phosphate + Protein histidine <-> salicin + Protein N(pi)-phospho-L-histidine | intracellular | 2.7.1.69 | ENT_16510 or ENT_21310 | -
Arbutin 6-phosphate glucohydrolase | H2O + arbutin 6-phosphate <-> hydroquinone + beta-D-glucose 6-phosphate(2-) | intracellular | 3.2.1.86 | ENT_00880 or ENT_06760 or ENT_08670 or ENT_09990 or ENT_17740 or ENT_20660 or ENT_26370 or ENT_26580 or ENT_26590 | -
ATP:beta-D-glucose 6-phosphotransferase | H(+) + beta-D-glucose 6-phosphate(2-) + ADP <-> beta-D-glucose + ATP | intracellular | 2.7.1.1, 2.7.1.2 | ENT_19540 | -
D-glucose 1-epimerase | beta-D-glucose <-> alpha-D-glucose | intracellular | 5.1.3.3 | ENT_21340 | -
ATP:alpha-D-glucose 6-phosphotransferase | H(+) + alpha-D-glucose 6-phosphate(2-) + ADP <-> ATP + alpha-D-glucose | intracellular | 2.7.1.1, 2.7.1.2 | ENT_19540 | -
alpha-D-Glucose 6-phosphate phosphohydrolase | H2O + alpha-D-glucose 6-phosphate(2-) <-> phosphate + alpha-D-glucose | intracellular | 3.1.3.9 | ENT_19540 | -
Polyphosphate:D-glucose 6-phosphotransferase | an oligophosphate + alpha-D-glucose <-> an oligophosphate + alpha-D-glucose 6-phosphate(2-) | intracellular | 2.7.1.63 | ENT_19540 | -
Polyphosphate:D-glucose 6-phosphotransferase | beta-D-glucose + an oligophosphate <-> an oligophosphate + beta-D-glucose 6-phosphate(2-) | intracellular | 2.7.1.63 | ENT_19540 | -
Salicin 6-phosphate glucohydrolase | H2O + salicin-6-phosphate <-> salicyl alcohol + beta-D-glucose 6-phosphate(2-) | intracellular | 3.2.1.86 | ENT_00880 or ENT_06760 or ENT_08670 or ENT_09990 or ENT_17740 or ENT_20660 or ENT_26370 or ENT_26580 or ENT_26590 | -
ADP:D-glucose 6-phosphotransferase | H(+) + AMP + beta-D-glucose 6-phosphate(2-) <-> beta-D-glucose + ADP | intracellular | 2.7.1.147 | ENT_19540 | -
ADP:D-glucose 6-phosphotransferase | H(+) + AMP + alpha-D-glucose 6-phosphate(2-) <-> ADP + alpha-D-glucose | intracellular | 2.7.1.147 | ENT_19540 | -

Subsystem: Glycolysis / Gluconeogenesis